Cbuty.tcds.top4.gramPosN.cim8.manual (NoraBeier/cAAMsGEMs_of_SIHUMIx): Transport (part 2 of 2)
Organism: an organism or community that the file does not name
127 reactions and 171 genes.
The model file names no subsystems; reactions are grouped by the subsystem or pathway that their identifiers have in BiGG, VMH, KEGG or MetaCyc, so a group may be only a fragment of its pathway.

65. L-leucine transport via ABC system
   ATP [cytosol] + H2O [cytosol] + L-Leucine [extracellular space] → ADP [cytosol] + H+ [cytosol] + L-Leucine [cytosol] + Phosphate [cytosol]
   Genes: lcl_CP040626_1_prot_QMW89685_1_284 or lcl_CP040626_1_prot_QMW90331_1_954 or lcl_CP040626_1_prot_QMW90332_1_955 or lcl_CP040626_1_prot_QMW91354_1_2028 or (lcl_CP040626_1_prot_QMW91373_1_2049 and lcl_CP040626_1_prot_QMW91374_1_2050 and lcl_CP040626_1_prot_QMW91375_1_2051 and lcl_CP040626_1_prot_QMW91376_1_2052)

66. L leucine reversible transport via proton symport
   H+ [extracellular space] + L-Leucine [extracellular space] → H+ [cytosol] + L-Leucine [cytosol]
   Genes: lcl_CP040626_1_prot_QMW92017_1_2712

67. Laminoribiose transport via ABC-transporter
   ATP [cytosol] + H2O [cytosol] + Laminaribiose [extracellular space] → ADP [cytosol] + H+ [cytosol] + Laminaribiose [cytosol] + Phosphate [cytosol]
   Genes: lcl_CP040626_1_prot_QMW89946_1_550 and lcl_CP040626_1_prot_QMW91637_1_2321

68. MALTHPabc
   ATP [cytosol] + H2O [cytosol] + Maltoheptaose [extracellular space] → ADP [cytosol] + H+ [cytosol] + Maltoheptaose [cytosol] + Phosphate [cytosol]
   Genes: lcl_CP040626_1_prot_QMW89942_1_546

69. Maltohexaose transport via ABC system
   ATP [cytosol] + H2O [cytosol] + Maltohexaose [extracellular space] → ADP [cytosol] + H+ [cytosol] + Maltohexaose [cytosol] + Phosphate [cytosol]
   Genes: lcl_CP040626_1_prot_QMW91635_1_2319 and lcl_CP040626_1_prot_QMW91636_1_2320 and lcl_CP040626_1_prot_QMW92032_1_2728

70. Maltotriose transport via ABC system, EC 3.6.3
   ATP [cytosol] + H2O [cytosol] + Maltotriose [extracellular space] → ADP [cytosol] + H+ [cytosol] + Maltotriose [cytosol] + Phosphate [cytosol]
   Genes: lcl_CP040626_1_prot_QMW91637_1_2321 or (lcl_CP040626_1_prot_QMW89946_1_550 and lcl_CP040626_1_prot_QMW91637_1_2321) or (lcl_CP040626_1_prot_QMW91635_1_2319 and lcl_CP040626_1_prot_QMW91636_1_2320 and lcl_CP040626_1_prot_QMW92032_1_2728)

71. Maltose transport via ABC system, EC 3.6.3.19
   ATP [cytosol] + H2O [cytosol] + Maltose [extracellular space] → ADP [cytosol] + H+ [cytosol] + Maltose [cytosol] + Phosphate [cytosol]
   Genes: lcl_CP040626_1_prot_QMW89942_1_546 or lcl_CP040626_1_prot_QMW91227_1_1894 or lcl_CP040626_1_prot_QMW91636_1_2320 or lcl_CP040626_1_prot_QMW91637_1_2321 or lcl_CP040626_1_prot_QMW92032_1_2728 or lcl_CP040627_1_prot_QMW93243_1_3925 or (lcl_CP040626_1_prot_QMW89946_1_550 and lcl_CP040626_1_prot_QMW91637_1_2321) or (lcl_CP040626_1_prot_QMW91635_1_2319 and lcl_CP040626_1_prot_QMW91636_1_2320) or (lcl_CP040626_1_prot_QMW90038_1_648 and lcl_CP040626_1_prot_QMW90039_1_649 and lcl_CP040626_1_prot_QMW90040_1_650) or (lcl_CP040626_1_prot_QMW90696_1_1332 and lcl_CP040626_1_prot_QMW90697_1_1333 and lcl_CP040626_1_prot_QMW90698_1_1334)

72. Maltose transport via PEP:Pyr PTS
   Maltose [extracellular space] + Phosphoenolpyruvate [cytosol] → Maltose 6'-phosphate [cytosol] + Pyruvate [cytosol]
   Genes: lcl_CP040627_1_prot_QMW92984_1_3648 or lcl_CP040627_1_prot_QMW93261_1_3943 or (lcl_CP040626_1_prot_QMW90493_1_1121 and lcl_CP040626_1_prot_QMW92494_1_3208 and lcl_CP040626_1_prot_QMW92527_1_3241)

73. D-mannose transport via PEP:Pyr PTS
   D-Mannose [extracellular space] + Phosphoenolpyruvate [cytosol] → D-Mannose 6-phosphate [cytosol] + Pyruvate [cytosol]
   Genes: lcl_CP040626_1_prot_QMW89496_1_89 or lcl_CP040627_1_prot_QMW92815_1_3462 or lcl_CP040627_1_prot_QMW92816_1_3463 or lcl_CP040627_1_prot_QMW92817_1_3464 or (lcl_CP040626_1_prot_QMW90493_1_1121 and lcl_CP040626_1_prot_QMW92527_1_3241) or (lcl_CP040627_1_prot_QMW93158_1_3831 and lcl_CP040627_1_prot_QMW93159_1_3832)

74. Melibiose transport via ABC system (import)
   ATP [cytosol] + H2O [cytosol] + Melibiose [extracellular space] → ADP [cytosol] + H+ [cytosol] + Melibiose [cytosol] + Phosphate [cytosol]
   Genes: lcl_CP040626_1_prot_QMW89946_1_550 and lcl_CP040626_1_prot_QMW91637_1_2321

75. L methionine S oxide transport via ABC system
   ATP [cytosol] + H2O [cytosol] + L Methionine S oxide [extracellular space] → ADP [cytosol] + H+ [cytosol] + L Methionine S oxide [cytosol] + Phosphate [cytosol]
   Genes: lcl_CP040626_1_prot_QMW91237_1_1905

76. L-methionine transport via ABC system
   ATP [cytosol] + H2O [cytosol] + L-Methionine [extracellular space] → ADP [cytosol] + H+ [cytosol] + L-Methionine [cytosol] + Phosphate [cytosol]
   Genes: lcl_CP040626_1_prot_QMW89685_1_284 or lcl_CP040626_1_prot_QMW90331_1_954 or lcl_CP040626_1_prot_QMW90332_1_955 or lcl_CP040626_1_prot_QMW91237_1_1905 or lcl_CP040626_1_prot_QMW91354_1_2028

77. Magnesium transport in/out via permease (no H+)
   Magnesium [cytosol] ⇌ Magnesium [extracellular space]
   Genes: lcl_CP040626_1_prot_QMW89687_1_286 or lcl_CP040626_1_prot_QMW91059_1_1708 or lcl_CP040626_1_prot_QMW91099_1_1749 or lcl_CP040626_1_prot_QMW92238_1_2940 or lcl_CP040626_1_prot_QMW92616_1_3331 or lcl_CP040627_1_prot_QMW92968_1_3625

78. Mannitol transport via PEP:Pyr PTS
   D-Mannitol [extracellular space] + Phosphoenolpyruvate [cytosol] → D-Mannitol 1-phosphate [cytosol] + Pyruvate [cytosol]
   Genes: lcl_CP040626_1_prot_QMW90493_1_1121 and lcl_CP040626_1_prot_QMW92527_1_3241

79. Manganese transport via ABC system, EC 3.6.3.35
   ATP [cytosol] + H2O [cytosol] + Manganese [extracellular space] → ADP [cytosol] + H+ [cytosol] + Manganese [cytosol] + Phosphate [cytosol]
   Genes: lcl_CP040626_1_prot_QMW89624_1_218 or lcl_CP040626_1_prot_QMW92306_1_3012

80. Sodium proton antiporter (H:NA is 2)
   2 H+ [extracellular space] + Sodium [cytosol] → 2 H+ [cytosol] + Sodium [extracellular space]
   Genes: lcl_CP040626_1_prot_QMW90590_1_1221

81. Nickel transport via ABC system, EC 3.6.3.24
   ATP [cytosol] + H2O [cytosol] + Nickel [extracellular space] → ADP [cytosol] + H+ [cytosol] + Nickel [cytosol] + Phosphate [cytosol]
   Genes: lcl_CP040626_1_prot_QMW89924_1_528 or lcl_CP040626_1_prot_QMW91237_1_1905 or (lcl_CP040626_1_prot_QMW90637_1_1269 and lcl_CP040626_1_prot_QMW90638_1_1270) or (lcl_CP040627_1_prot_3644 and lcl_CP040627_1_prot_QMW92980_1_3643)

82. Nitrate transport in via proton symport
   H+ [extracellular space] + Nitrate [extracellular space] → H+ [cytosol] + Nitrate [cytosol]
   Genes: lcl_CP040627_1_prot_QMW93211_1_3888

83. Octadecenoate transport via proton symport
   H+ [periplasm] + Octadecenoate (n-C18:1) [periplasm] → H+ [cytosol] + Octadecenoate (n-C18:1) [cytosol]

84. Phosphate transport via ABC system, EC 3.6.3.27
   ATP [cytosol] + H2O [cytosol] + Phosphate [extracellular space] → ADP [cytosol] + H+ [cytosol] + 2 Phosphate [cytosol]
   Genes: lcl_CP040626_1_prot_QMW90397_1_1022 or lcl_CP040626_1_prot_QMW90399_1_1024 or (lcl_CP040626_1_prot_QMW90396_1_1021 and lcl_CP040626_1_prot_QMW90397_1_1022 and lcl_CP040626_1_prot_QMW90398_1_1023)

85. Propanoyl phosphate transport (transport mechanism unknown - evidence from biolog data)
   Propanoyl phosphate [extracellular space] ⇌ Propanoyl phosphate [cytosol]

86. Diphosphate transport in via ABC system
   ATP [cytosol] + H2O [cytosol] + Diphosphate [extracellular space] → ADP [cytosol] + H+ [cytosol] + Phosphate [cytosol] + Diphosphate [cytosol]
   Genes: lcl_CP040626_1_prot_QMW90397_1_1022

87. Tripeptide Opp3 transport
   ATP [cytosol] + H2O [cytosol] + Proline-histidine-glutamine tripeptide [extracellular space] → ADP [cytosol] + H+ [cytosol] + Phosphate [cytosol] + Proline-histidine-glutamine tripeptide [cytosol]
   Genes: lcl_CP040626_1_prot_QMW90631_1_1262 and lcl_CP040626_1_prot_QMW90633_1_1264 and lcl_CP040626_1_prot_QMW90640_1_1273

88. L-proline transport via ABC system
   ATP [cytosol] + H2O [cytosol] + L-Proline [extracellular space] → ADP [cytosol] + H+ [cytosol] + Phosphate [cytosol] + L-Proline [cytosol]
   Genes: lcl_CP040626_1_prot_QMW89685_1_284 or lcl_CP040626_1_prot_QMW90331_1_954 or lcl_CP040626_1_prot_QMW90332_1_955 or lcl_CP040626_1_prot_QMW91195_1_1862 or lcl_CP040626_1_prot_QMW91354_1_2028

89. Putrescine transport via ABC system, EC 3.6.3.31
   ATP [cytosol] + H2O [cytosol] + Putrescine [extracellular space] → ADP [cytosol] + H+ [cytosol] + Phosphate [cytosol] + Putrescine [cytosol]
   Genes: lcl_CP040626_1_prot_QMW90367_1_990 or lcl_CP040626_1_prot_QMW90793_1_1432 or (lcl_CP040626_1_prot_QMW90125_1_736 and lcl_CP040626_1_prot_QMW90126_1_737 and lcl_CP040626_1_prot_QMW90127_1_738 and lcl_CP040626_1_prot_QMW90128_1_739) or (lcl_CP040626_1_prot_QMW90517_1_1145 and lcl_CP040626_1_prot_QMW90518_1_1146 and lcl_CP040626_1_prot_QMW90519_1_1147 and lcl_CP040626_1_prot_QMW90520_1_1148)

90. Riboflavin transport in via proton symport
   H+ [extracellular space] + Riboflavin [extracellular space] → H+ [cytosol] + Riboflavin [cytosol]
   Genes: lcl_CP040626_1_prot_QMW92310_1_3016

91. Salicin transport via PEP:Pyr PTS
   Phosphoenolpyruvate [cytosol] + Salicin [extracellular space] → Pyruvate [cytosol] + Salicin 6-phosphate [cytosol]
   Genes: lcl_CP040626_1_prot_QMW91716_1_2407 or lcl_CP040626_1_prot_QMW92527_1_3241 or (lcl_CP040626_1_prot_QMW90493_1_1121 and lcl_CP040626_1_prot_QMW92527_1_3241)

92. Tripeptide transport
   ATP [cytosol] + H2O [cytosol] + Serine-glutamine-glycine tripeptide [extracellular space] → ADP [cytosol] + H+ [cytosol] + Phosphate [cytosol] + Serine-glutamine-glycine tripeptide [cytosol]
   Genes: lcl_CP040626_1_prot_QMW90631_1_1262 and lcl_CP040626_1_prot_QMW90633_1_1264 and lcl_CP040626_1_prot_QMW90640_1_1273

93. Sulfate transport in via proton symport
   H+ [extracellular space] + Sulfate [extracellular space] → H+ [cytosol] + Sulfate [cytosol]
   Genes: lcl_CP040626_1_prot_QMW89476_1_69 or lcl_CP040626_1_prot_QMW92208_1_2909

94. Spermidine transport via ABC system, EC 3.6.3.31
   ATP [cytosol] + H2O [cytosol] + Spermidine [extracellular space] → ADP [cytosol] + H+ [cytosol] + Phosphate [cytosol] + Spermidine [cytosol]
   Genes: lcl_CP040626_1_prot_QMW90126_1_737 or lcl_CP040626_1_prot_QMW90128_1_739 or lcl_CP040626_1_prot_QMW90793_1_1432 or (lcl_CP040626_1_prot_QMW90517_1_1145 and lcl_CP040626_1_prot_QMW90518_1_1146 and lcl_CP040626_1_prot_QMW90519_1_1147 and lcl_CP040626_1_prot_QMW90520_1_1148)

95. Sucrose ABC transporter (periplasm)
   ATP [cytosol] + H2O [cytosol] + Sucrose [periplasm] → ADP [cytosol] + H+ [cytosol] + Phosphate [cytosol] + Sucrose [cytosol]
   Genes: lcl_CP040626_1_prot_QMW89942_1_546 and lcl_CP040627_1_prot_QMW93244_1_3926

96. Sucrose transport via PEP:Pyr PTS
   Phosphoenolpyruvate [cytosol] + Sucrose [extracellular space] → Pyruvate [cytosol] + Sucrose 6-phosphate [cytosol]
   Genes: lcl_CP040626_1_prot_QMW89508_1_101 or (lcl_CP040626_1_prot_QMW90493_1_1121 and lcl_CP040626_1_prot_QMW92527_1_3241)

97. Sulfate transport via ABC system, EC 3.6.3.25
   ATP [cytosol] + H2O [cytosol] + Sulfate [extracellular space] → ADP [cytosol] + H+ [cytosol] + Phosphate [cytosol] + Sulfate [cytosol]
   Genes: lcl_CP040626_1_prot_QMW90748_1_1385 or (lcl_CP040626_1_prot_QMW90745_1_1382 and lcl_CP040626_1_prot_QMW90746_1_1383 and lcl_CP040626_1_prot_QMW90747_1_1384 and lcl_CP040626_1_prot_QMW90748_1_1385)

98. Sulfur diffusion
   Sulfur [extracellular space] ⇌ Sulfur [cytosol]
   Genes: none (spontaneous)

99. Thymidine transport in via proton symport
   H+ [extracellular space] + Thymidine [extracellular space] → H+ [cytosol] + Thymidine [cytosol]
   Genes: lcl_CP040626_1_prot_QMW91869_1_2562

100. Thiamine transport via ABC system
   ATP [cytosol] + H2O [cytosol] + Thiamin [extracellular space] → ADP [cytosol] + H+ [cytosol] + Phosphate [cytosol] + Thiamin [cytosol]
   Genes: lcl_CP040626_1_prot_QMW90687_1_1323 or lcl_CP040626_1_prot_QMW90688_1_1324 or (lcl_CP040626_1_prot_QMW90687_1_1323 and lcl_CP040626_1_prot_QMW90688_1_1324)

101. Trehalose  transport via ABC system
   ATP [cytosol] + H2O [cytosol] + Trehalose [extracellular space] → ADP [cytosol] + H+ [cytosol] + Phosphate [cytosol] + Trehalose [cytosol]
   Genes: lcl_CP040626_1_prot_QMW89942_1_546 or lcl_CP040626_1_prot_QMW91637_1_2321

102. Trehalose transport via PEP:Pyr PTS, EC 2.7.1.69
   Phosphoenolpyruvate [cytosol] + Trehalose [extracellular space] → Pyruvate [cytosol] + Alpha,alpha'-Trehalose 6-phosphate [cytosol]
   Genes: lcl_CP040626_1_prot_QMW90493_1_1121 and lcl_CP040626_1_prot_QMW92527_1_3241

103. L tryptophan reversible transport via proton symport
   H+ [extracellular space] + L-Tryptophan [extracellular space] → H+ [cytosol] + L-Tryptophan [cytosol]
   Genes: lcl_CP040626_1_prot_QMW92186_1_2887

104. Uracil transport in via proton symport
   H+ [extracellular space] + Uracil [extracellular space] → H+ [cytosol] + Uracil [cytosol]
   Genes: lcl_CP040626_1_prot_QMW92184_1_2885 or lcl_CP040627_1_prot_QMW93067_1_3735

105. L-valine transport via ABC system
   ATP [cytosol] + H2O [cytosol] + L-Valine [extracellular space] → ADP [cytosol] + H+ [cytosol] + Phosphate [cytosol] + L-Valine [cytosol]
   Genes: lcl_CP040626_1_prot_QMW89685_1_284 or lcl_CP040626_1_prot_QMW90331_1_954 or lcl_CP040626_1_prot_QMW90332_1_955 or lcl_CP040626_1_prot_QMW91354_1_2028 or (lcl_CP040626_1_prot_QMW91373_1_2049 and lcl_CP040626_1_prot_QMW91374_1_2050 and lcl_CP040626_1_prot_QMW91375_1_2051 and lcl_CP040626_1_prot_QMW91376_1_2052)

106. L valine reversible transport via proton symport
   H+ [extracellular space] + L-Valine [extracellular space] → H+ [cytosol] + L-Valine [cytosol]
   Genes: lcl_CP040626_1_prot_QMW92017_1_2712

107. Xanthine transport in via proton symport
   H+ [extracellular space] + Xanthine [extracellular space] → H+ [cytosol] + Xanthine [cytosol]
   Genes: lcl_CP040626_1_prot_QMW91206_1_1873 or lcl_CP040626_1_prot_QMW92772_1_1744 or lcl_CP040627_1_prot_QMW93092_1_3761

108. Xylotriose ABC transport
   ATP [cytosol] + H2O [cytosol] + Xylotriose [extracellular space] → ADP [cytosol] + H+ [cytosol] + Phosphate [cytosol] + Xylotriose [cytosol]

109. Oligo-xylan ABC transport
   ATP [cytosol] + H2O [cytosol] + Xylan (4 backbone units, 1 glcur side chain) [extracellular space] → ADP [cytosol] + H+ [cytosol] + Phosphate [cytosol] + Xylan (4 backbone units, 1 glcur side chain) [cytosol]
   Genes: lcl_CP040626_1_prot_QMW89559_1_153 and lcl_CP040626_1_prot_QMW89927_1_531

110. Xylobiose ABC transport
   ATP [cytosol] + H2O [cytosol] + Xylobiose [extracellular space] → ADP [cytosol] + H+ [cytosol] + Phosphate [cytosol] + Xylobiose [cytosol]

111. D-xylose transport via ABC system
   ATP [cytosol] + H2O [cytosol] + D-Xylose [extracellular space] → ADP [cytosol] + H+ [cytosol] + Phosphate [cytosol] + D-Xylose [cytosol]
   Genes: lcl_CP040626_1_prot_QMW89559_1_153 and lcl_CP040626_1_prot_QMW89927_1_531

112. D-xylose transport in via proton symport
   H+ [extracellular space] + D-Xylose [extracellular space] → H+ [cytosol] + D-Xylose [cytosol]
   Genes: lcl_CP040626_1_prot_QMW92499_1_3213

113. Zinc transport via ABC system, EC 3.6.3.5
   ATP [cytosol] + H2O [cytosol] + Zinc [extracellular space] → ADP [cytosol] + H+ [cytosol] + Phosphate [cytosol] + Zinc [cytosol]
   Genes: lcl_CP040626_1_prot_QMW89990_1_597 or lcl_CP040626_1_prot_QMW91488_1_2168 or lcl_CP040626_1_prot_QMW92435_1_3147 or lcl_CP040626_1_prot_QMW92716_1_3433 or (lcl_CP040626_1_prot_QMW92171_1_2872 and lcl_CP040626_1_prot_QMW92172_1_2873) or (lcl_CP040627_1_prot_3644 and lcl_CP040627_1_prot_QMW92980_1_3643) or (lcl_CP040626_1_prot_QMW92171_1_2872 and lcl_CP040626_1_prot_QMW92172_1_2873 and lcl_CP040626_1_prot_QMW92297_1_3003)

114. Facilitated diffusion
   Folate [extracellular space] → Folate [cytosol]

115. Acetoin transport via ABC system
   R Acetoin [extracellular space] + ATP [cytosol] + H2O [cytosol] → R Acetoin [cytosol] + ADP [cytosol] + H+ [cytosol] + Phosphate [cytosol]
   Genes: lcl_CP040627_1_prot_QMW93267_1_3951 or (lcl_CP040626_1_prot_QMW90824_1_1465 and lcl_CP040626_1_prot_QMW91990_1_2685)

116. Acetoin efflux  via ABC system
   R Acetoin [cytosol] + ATP [cytosol] + H2O [cytosol] → R Acetoin [extracellular space] + ADP [cytosol] + H+ [cytosol] + Phosphate [cytosol]
   Genes: lcl_CP040626_1_prot_QMW90824_1_1465 and lcl_CP040626_1_prot_QMW91990_1_2685

117. Cobalt (Co+2) transport via diffusion (extracellular to cytoplasm)
   Co2+ [cytosol] ⇌ Co2+ [extracellular space]
   Genes: lcl_CP040626_1_prot_QMW89687_1_286 or lcl_CP040626_1_prot_QMW91059_1_1708 or lcl_CP040626_1_prot_QMW92616_1_3331

118. Cobalt transport via ABC system
   ATP [cytosol] + Co2+ [extracellular space] + H2O [cytosol] → ADP [cytosol] + Co2+ [cytosol] + H+ [cytosol] + Phosphate [cytosol]
   Genes: lcl_CP040627_1_prot_QMW93384_1_4083 or lcl_CP040627_1_prot_QMW93385_1_4084 or (lcl_CP040627_1_prot_3644 and lcl_CP040627_1_prot_QMW92980_1_3643) or (lcl_CP040627_1_prot_QMW93385_1_4084 and lcl_CP040627_1_prot_QMW93386_1_4085) or (lcl_CP040626_1_prot_QMW92541_1_3255 and lcl_CP040626_1_prot_QMW92542_1_3256 and lcl_CP040626_1_prot_QMW92543_1_3257 and lcl_CP040627_1_prot_QMW93384_1_4083)

119. Copper transport via ABC system, EC 3.6.3.4
   ATP [cytosol] + Copper [extracellular space] + H2O [cytosol] → ADP [cytosol] + Copper [cytosol] + H+ [cytosol] + Phosphate [cytosol]
   Genes: lcl_CP040626_1_prot_QMW89668_1_267

120. Copper export via ATPase, EC 3.6.3.4
   ATP [cytosol] + Copper [cytosol] + H2O [cytosol] → ADP [cytosol] + Copper [extracellular space] + H+ [cytosol] + Phosphate [cytosol]
   Genes: lcl_CP040626_1_prot_QMW89669_1_268

121. Molybdate transport via ABC system, EC 3.6.3.29
   ATP [cytosol] + H2O [cytosol] + Molybdate [extracellular space] → ADP [cytosol] + H+ [cytosol] + Molybdate [cytosol] + Phosphate [cytosol]
   Genes: (lcl_CP040627_1_prot_QMW92880_1_3529 and lcl_CP040627_1_prot_QMW93163_1_3838) or (lcl_CP040627_1_prot_QMW92883_1_3532 and lcl_CP040627_1_prot_QMW93433_1_3837)

122. T06232b, EC 3.6.3.29
   ATP [cytosol] + H2O [cytosol] + Molybdate [cytosol] → ADP [cytosol] + H+ [cytosol] + Molybdate [extracellular space] + Phosphate [cytosol]

123. Nitrite transport in via proton symport, reversible
   H+ [extracellular space] + Nitrite [extracellular space] → H+ [cytosol] + Nitrite [cytosol]
   Genes: lcl_CP040627_1_prot_QMW92948_1_3603 or lcl_CP040627_1_prot_QMW93211_1_3888

124. Nitrite transport out via proton antiport
   H+ [extracellular space] + Nitrite [cytosol] → H+ [cytosol] + Nitrite [extracellular space]
   Genes: lcl_CP040627_1_prot_QMW92948_1_3603

125. Nitrate transport in via nitrite antiport
   Nitrite [cytosol] + Nitrate [extracellular space] → Nitrite [extracellular space] + Nitrate [cytosol]
   Genes: lcl_CP040627_1_prot_QMW93211_1_3888

126. D-ribose transport via ABC system, EC 3.6.3.17
   ATP [cytosol] + H2O [cytosol] + D-Ribose [extracellular space] → ADP [cytosol] + H+ [cytosol] + Phosphate [cytosol] + D-Ribose [cytosol]
   Genes: lcl_CP040626_1_prot_QMW89942_1_546 or lcl_CP040626_1_prot_QMW91973_1_2667 or lcl_CP040627_1_prot_QMW92831_1_3478 or lcl_CP040627_1_prot_QMW93149_1_3822 or (lcl_CP040626_1_prot_QMW90038_1_648 and lcl_CP040626_1_prot_QMW90039_1_649 and lcl_CP040626_1_prot_QMW90040_1_650) or (lcl_CP040626_1_prot_QMW91973_1_2667 and lcl_CP040626_1_prot_QMW92030_1_2726 and lcl_CP040627_1_prot_QMW92831_1_3478) or (lcl_CP040626_1_prot_QMW91973_1_2667 and lcl_CP040627_1_prot_QMW92829_1_3476 and lcl_CP040627_1_prot_QMW92831_1_3478 and lcl_CP040627_1_prot_QMW92832_1_3479)

127. D ribose transport out via ABC system
   ATP [cytosol] + H2O [cytosol] + D-Ribose [cytosol] → ADP [cytosol] + H+ [cytosol] + Phosphate [cytosol] + D-Ribose [extracellular space]
   Genes: lcl_CP040627_1_prot_QMW92829_1_3476 or (lcl_CP040626_1_prot_QMW91973_1_2667 and lcl_CP040627_1_prot_QMW92829_1_3476 and lcl_CP040627_1_prot_QMW92831_1_3478 and lcl_CP040627_1_prot_QMW92832_1_3479)